One subsystem of AGORA2 Escherichia coli EC1862, a genome-scale metabolic model of Escherichia coli EC1862, version 2.01: 15 reactions and 22 genes.

- 5-amino-1-(5-phospho-D-ribosyl)imidazole + Water -> 4-Amino-5-hydroxymethyl-2-methylpyrimidine + glycolaldehyde + 0.5 O2 + hydrogenphosphate in the cytosol. 4-amino-5-hydroxymethyl-2-methylpyrimidine synthetase, encoded by BE33_RS02385. MetaNetX MNXR80464.
- 4-Amino-5-hydroxymethyl-2-methylpyrimidine + ATP -> 4-Amino-2-methyl-5-phosphomethylpyrimidine + ADP + proton in the cytosol. hydroxymethylpyrimidine kinase (ATP) (EC 2.7.1.49), encoded by BE33_RS12240. MetaNetX MNXR2985.
- 4-Amino-2-methyl-5-phosphomethylpyrimidine + ATP -> 2-Methyl-4-amino-5-hydroxymethylpyrimidine diphosphate + ADP in the cytosol. phosphomethylpyrimidine kinase (EC 2.7.4.7), encoded by 1005547.3.2673_18.peg. MetaNetX MNXR69768.
- 2-Methyl-4-amino-5-hydroxymethylpyrimidine diphosphate + 4-Methyl-5-(2-phosphoethyl)-thiazole + proton -> Diphosphate + Thiamin monophosphate in the cytosol. thiamine-phosphate diphosphorylase (EC 2.5.1.3), encoded by BE33_RS02390. MetaNetX MNXR55960.
- Water + Thiamin monophosphate -> hydrogenphosphate + Thiamin in the cytosol. Thiamin Phosphatase (EC 3.1.3.1, 3.1.3.100, 3.1.3.2), encoded by WP_001302045.1. KEGG R02135; MetaNetX MNXR104823.
- ATP + Thiamin -> ADP + proton + Thiamin monophosphate in the cytosol. thiamine kinase (EC 2.7.1.89), encoded by BE33_RS18525 or WP_001116562.1.
- ATP + Thiamin monophosphate -> ADP + Thiamine diphosphate in the cytosol. thiamine-phosphate kinase (EC 2.7.4.16), encoded by WP_000742111.1 or BE33_RS22920.
- 2-Methyl-4-amino-5-hydroxymethylpyrimidine diphosphate + 4-Methyl-5-[2-(phosphonooxy)ethyl]-1,3-thiazole-2-carboxylate + 2 proton <-> Carbon dioxide + Diphosphate + Thiamin monophosphate in the cytosol. Thiamine-phosphate diphosphorylase, encoded by 1005547.3.4754_5.peg.
- Water + Thiamin -> 4-Amino-5-hydroxymethyl-2-methylpyrimidine + 4-Methyl-5-(2-hydroxyethyl)-thiazole + proton in the cytosol. thiaminase (EC 3.5.99.2), encoded by WP_001237072.1 or BE33_RS21730. MetaNetX MNXR5106.
- 4-Methyl-5-(2-hydroxyethyl)-thiazole + ATP -> 4-Methyl-5-(2-phosphoethyl)-thiazole + ADP + proton in the cytosol. hydroxyethylthiazole kinase (EC 2.7.1.50), encoded by BE33_RS12235 or WP_001195634.1. MetaNetX MNXR2946.
- 5-amino-1-(5-phospho-D-ribosyl)imidazole + Water + Nicotinamide adenine dinucleotide -> 4-Amino-2-methyl-5-phosphomethylpyrimidine + 2 Formate + 3 proton + Nicotinamide adenine dinucleotide - reduced in the cytosol. 4-amino-2-methyl-5-phosphomethylpyrimidine synthetase, no gene assigned. MetaNetX MNXR68362.
- 5-amino-1-(5-phospho-D-ribosyl)imidazole + S-Adenosyl-L-methionine -> 4-Amino-2-methyl-5-phosphomethylpyrimidine + carbon monoxide + 5-Deoxyadenosine + Formate + 2 proton + L-methionine in the cytosol. 4-amino-2-methyl-5-phosphomethylpyrimidine synthetase, encoded by 1005547.3.4755_16.peg.
- Adenylyl-[ThiS protein] + S-sulfanylcysteine-[IscS protein] + Nicotinamide adenine dinucleotide phosphate - reduced <-> AMP + HS-[IscS protein] + Nicotinamide adenine dinucleotide phosphate + Thiocarboxy-[ThiS protein] in the cytosol. tRNA uracil 4-sulfurtransferase, encoded by 1005547.3.450_15.peg.
- 1-deoxy-D-xylulose 5-phosphate + Iminoglycine + Thiocarboxy-[ThiS protein] <-> 2-[(2R,5Z)-2-Carboxy-4-methylthiazol-5(2H)-ylidene]ethyl phosphate + 2 Water + proton + [ThiS protein] in the cytosol. Thiazole synthase, encoded by 1005547.3.4751.peg.
- ATP + L-cysteine + 1-deoxy-D-xylulose 5-phosphate + L-tyrosine -> 4-Hydroxy-benzyl alcohol + 4-Methyl-5-(2-phosphoethyl)-thiazole + L-alanine + AMP + Carbon dioxide + Water + proton + Diphosphate in the cytosol. thiazole phosphate synthesis, encoded by unknown gene and WP_000144581.1 and (WP_001166238.1 or BE33_RS02400) and unknown gene and BE33_RS02395 and BE33_RS02405. MetaNetX MNXR69971.

Genes: BE33_RS02385, 1005547.3.4755_16.peg, 1005547.3.4751.peg, BE33_RS12235, WP_001195634.1, BE33_RS12240, 1005547.3.2673_18.peg, 1005547.3.450_15.peg, WP_001302045.1, WP_000144581.1, WP_001166238.1, BE33_RS02400, BE33_RS02395, BE33_RS02405, BE33_RS18525, WP_001116562.1, WP_001237072.1, BE33_RS21730, WP_000742111.1, BE33_RS22920, BE33_RS02390, 1005547.3.4754_5.peg

Subsystem: Thiamine metabolism